AGORA2 Erysipelotrichaceae bacterium I46: Methionine and cysteine metabolism
Organism: Erysipelotrichaceae bacterium I46
16 reactions and 19 genes.

reaction | equation | compartment | EC | gene rule | PMID
Adenosylhomocysteinase | S-Adenosyl-L-homocysteine + H2O ⇌ Adenosine + L-homocysteine | cytosol | 3.3.1.1 | A4V01_RS06825 | -
O-Acetyl-L-homoserine acetate-lyase | O-Acetyl-L-homoserine + Reduced thioredoxin + thiosulfate(2-) ⇌ Acetate + H+ + L-homocysteine + Sulfite + Oxidized thioredoxin | cytosol | 2.5.1.49 | A4V01_RS15335 or A4V01_RS14900 | -
cysteine synthase (Thiosulfate) | O-Acetyl-L-serine + Reduced thioredoxin + thiosulfate(2-) ⇌ Acetate + L-cysteine + H+ + Sulfite + Oxidized thioredoxin | cytosol | 2.5.1.47 | A4V01_RS15515 or A4V01_RS19205 | -
Cysteine Desulfhydrase | L-cysteine + H2O → Hydrogen sulfide + Ammonium + Pyruvate | cytosol | 4.4.1.1 | A4V01_RS16395 | -
O-acetylhomoserine (thiol)-lyase | O-Acetyl-L-homoserine + Hydrogen sulfide → Acetate + H+ + L-homocysteine | cytosol | 2.5.1.49 | A4V01_RS15335 or A4V01_RS14900 | -
5-MethyltetrahydrofolateL-homocysteine S-methyltransferase | 5-Methyltetrahydrofolate + L-homocysteine ⇌ H+ + L-methionine + 5,6,7,8-Tetrahydrofolate | cytosol | 2.1.1.13 | A4V01_RS18990 or A4V01_RS18995 | -
Methionine Adenosyltransferase | ATP + H2O + L-methionine → S-Adenosyl-L-methionine + phosphate + Diphosphate | cytosol | 2.5.1.6 | A4V01_RS17255 or A4V01_RS02065 or A4V01_RS02765 | -
L-methionine-S-oxide reductase, reversible | L-Methionine Sulfoxide + Reduced thioredoxin ⇌ H2O + L-methionine + Oxidized thioredoxin | cytosol | 1.8.4.13, 1.8.4.14 | A4V01_RS04180 | -
cysteine synthase | O-Acetyl-L-serine + Hydrogen sulfide → Acetate + L-cysteine + H+ | cytosol | 2.5.1.47 | A4V01_RS15515 or A4V01_RS19205 | -
O-succinylhomoserine lyase (H2S), irreversible | Hydrogen sulfide + O-Succinyl-L-homoserine → H+ + L-homocysteine + Succinate | cytosol | 4.2.99.9 | A4V01_RS14900 or A4V01_RS15335 | -
S-adenosylhomocysteine nucleosidase reversible | S-Adenosyl-L-homocysteine + H2O ⇌ Adenine + S-Ribosyl-L-homocysteine | cytosol | 3.2.2.9 | (A4V01_RS19190 or A4V01_RS03665 or A4V01_RS11645) and (A4V01_RS19190 or A4V01_RS03665 or A4V01_RS11645) | -
S-ribosylhomocysteine cleavage enzyme | S-Ribosyl-L-homocysteine → 4,5-dihydroxy-2,3-pentanedione + L-homocysteine | cytosol | 4.4.1.21 | A4V01_RS00825 | -
cystathionine b-lyase | L-cystathionine + H2O → L-homocysteine + Ammonium + Pyruvate | cytosol | 4.4.1.8 | A4V01_RS16395 | -
homoserine O-succinyltransferase | L-homoserine + Succinyl-CoA → CoA + O-Succinyl-L-homoserine | cytosol | 2.3.1.46 | A4V01_RS14895 | -
Serine acetyltransferase (EC 2.3.1.30) | Acetyl-CoA + L-serine → O-Acetyl-L-serine + CoA | cytosol | 2.3.1.30 | A4V01_RS15510 | -
L-Serine Ammonia-Lyase Ec:4.3.1.17 | L-serine → Ammonium + Pyruvate | cytosol | 4.3.1.17 | A4V01_RS14570 and A4V01_RS14570 | -

Genes: A4V01_RS06825, A4V01_RS19190, A4V01_RS03665, A4V01_RS11645, A4V01_RS15335, A4V01_RS14900, A4V01_RS16395, A4V01_RS15515, A4V01_RS19205, A4V01_RS14895, A4V01_RS17255, A4V01_RS02065, A4V01_RS02765, A4V01_RS04180, A4V01_RS18990, A4V01_RS18995, A4V01_RS00825, A4V01_RS15510, A4V01_RS14570